Nitrogen metabolism in Escherichia coli KTE154
Subsystem of AGORA2 Escherichia coli KTE154, a genome-scale metabolic model of Escherichia coli KTE154, version 2.01. It holds 7 reactions and 6 genes.

reaction | equation | compartment | EC | gene rule | PMID
CBMTHL: carbamate hydro-lyase | Cyanate + H2O → Carbamate | cytosol | 4.2.1.104 | WP_000616243.1 or A317_RS15210 | -
CBMTHL2: carbamate hydro-lyase | Carbamate + 2 H+ ⇌ CO2 + Ammonium | cytosol | 4.2.1.104 | A317_RS15210 or WP_000616243.1 | -
CYNTCNL: Cyanate C-N-lyase | Cyanate + H+ + Bicarbonate ⇌ Carbamate + CO2 | cytosol | - | A317_RS15210 or WP_000616243.1 | -
HAMNOR: NADH:hydroxylamine oxidoreductase | H2O + NAD+ + Ammonium ⇌ 2 H+ + Hydroxylamine + NADH | cytosol | - | WP_000458809.1 or A317_RS17780 | -
NODOx: nitric oxide dioxygenase | NADH + 2 Nitric oxide + 2 O2 → H+ + NAD+ + 2 Nitrate | cytosol | 1.14.12.17 | 1182728.3.571_88.peg | -
NODOy: nitric oxide dioxygenase | NADPH + 2 Nitric oxide + 2 O2 → H+ + NADP+ + 2 Nitrate | cytosol | 1.14.12.17 | 1182728.3.571_88.peg | -
UGLYCH: Ureidoglycolate hydrolase | H2O + 2 H+ + (-)-Ureidoglycolate → CO2 + glyoxylate + 2 Ammonium | cytosol | 3.5.3.19 | A317_RS16015 | -

Genes: WP_000616243.1, A317_RS15210, WP_000458809.1, A317_RS17780, 1182728.3.571_88.peg, A317_RS16015